Path2Models BMID000000142358: Folate biosynthesis
Organism: Desulfocapsa sulfexigens (strain DSM 10523 / SB164P1)
19 reactions and 10 genes.
The model assigns no subsystems; reactions are grouped by the KEGG pathway of their KEGG reaction, so a group may be only a fragment of its pathway. Arrows are two-way because the pipeline did not curate directions.

1. dihydrofolate:NAD+ oxidoreductase, EC 1.5.1.3
   H(+) + NADH(2-) + folate <=> dihydrofolate(2-) + NAD(+)  (intracellular)
   Genes: UWK_01490
   KEGG R02235

2. 5,6,7,8-tetrahydrofolate:NAD+ oxidoreductase, EC 1.5.1.3
   H(+) + NADH(2-) + dihydrofolate(2-) <=> (6S)-5,6,7,8-tetrahydrofolate + NAD(+)  (intracellular)
   Genes: UWK_01490
   KEGG R00936

3. 5,6,7,8-tetrahydrofolate:NAD+ oxidoreductase, EC 1.5.1.3
   2 H(+) + 2 NADH(2-) + folate <=> (6S)-5,6,7,8-tetrahydrofolate + 2 NAD(+)  (intracellular)
   Genes: UWK_01490
   KEGG R00937

4. 5,6,7,8-tetrahydrofolate:NADP+ oxidoreductase, EC 1.5.1.3
   H(+) + dihydrofolate(2-) + NADPH <=> NADP(+) + (6S)-5,6,7,8-tetrahydrofolate  (intracellular)
   Genes: UWK_01490
   KEGG R00939

5. dihydrofolate:NADP+ oxidoreductase, EC 1.5.1.3
   H(+) + NADPH + folate <=> dihydrofolate(2-) + NADP(+)  (intracellular)
   Genes: UWK_01490
   KEGG R02236

6. 7,8-dihydropteroate:L-glutamate ligase (ADP-forming), EC 6.3.2.12, 6.3.2.17
   H(+) + dihydrofolate(2-) + ADP + phosphate <=> ATP + L-glutamate + 7,8-dihydropteroate  (intracellular)
   Genes: UWK_03451
   KEGG R02237

7. 2-amino-4-hydroxy-6-hydroxymethyl-7,8-dihydropteridine-diphosphate:4-aminobenzoate 2-amino-4-hydroxydihydropteridine-6-methenyltransferase, EC 2.5.1.15
   2-Amino-4-hydroxy-6-hydroxymethyl-7,8-dihydropteridine diphosphate + 4-aminobenzoate <=> diphosphate(3-) + 7,8-dihydropteroate  (intracellular)
   Genes: UWK_00064
   KEGG R03067

8. 2-amino-4-hydroxy-6-hydroxymethyl-7,8-dihydropteridine:4-aminobenzoate 2-amino-4-hydroxydihydropteridine-6-methenyltransferase, EC 2.5.1.15
   H2O + 7,8-dihydropteroate <=> 4-aminobenzoate + 2-amino-6-(hydroxymethyl)-7,8-dihydropteridin-4-ol  (intracellular)
   Genes: UWK_00064
   KEGG R03066

9. ATP:2-amino-4-hydroxy-6-hydroxymethyl-7,8-dihydropteridine 6'-pyrophosphotransferase, EC 2.7.6.3
   H(+) + 2-Amino-4-hydroxy-6-hydroxymethyl-7,8-dihydropteridine diphosphate + AMP <=> ATP + 2-amino-6-(hydroxymethyl)-7,8-dihydropteridin-4-ol  (intracellular)
   Genes: UWK_00675
   KEGG R03503

10. 4-amino-4-deoxychorismate pyruvate-lyase, EC 4.1.3.38
   H(+) + pyruvate + 4-aminobenzoate <=> 4-amino-4-deoxychorismate(1-)  (intracellular)
   Genes: UWK_03469
   KEGG R05553

11. chorismate:L-glutamine aminotransferase, EC 2.6.1.85
   chorismate(2-) + L-glutamine zwitterion <=> 4-amino-4-deoxychorismate(1-) + L-glutamate  (intracellular)
   Genes: UWK_03469
   KEGG R01716

12. Tetrahydrofolyl-[Glu](n):L-glutamate gamma-ligase (ADP-forming), EC 6.3.2.17
   Tetrahydrofolyl-[Glu](n) + ATP + L-glutamate <=> Tetrahydrofolyl-[Glu](n) + ADP + phosphate  (intracellular)
   Genes: UWK_03451
   KEGG R04241

13. Tetrahydrofolate:L-glutamate gamma-ligase (ADP-forming), EC 6.3.2.17
   ATP + (6S)-5,6,7,8-tetrahydrofolate + L-glutamate <=> a tetrahydrofolate-glutamate + ADP + phosphate  (intracellular)
   Genes: UWK_03451
   KEGG R00942

14. GTP 8,9-lyase (cyclic pyranopterin monophosphate-forming), EC 4.1.99.18
   H2O + GTP <=> diphosphate(3-) + cyclic pyranopterin monophosphate hydrate  (intracellular)
   Genes: UWK_02312 or UWK_02631
   KEGG R09394

15. 5,6,7,8-tetrahydrofolate:NADP+ oxidoreductase, EC 1.5.1.3
   2 H(+) + 2 NADPH + folate <=> 2 NADP(+) + (6S)-5,6,7,8-tetrahydrofolate  (intracellular)
   Genes: UWK_01490
   KEGG R00940

16. 7-carboxy-7-carbaguanine:ammonia ligase (ADP-forming), EC 6.3.4.20
   H(+) + H2O + 7-cyano-7-deazaguanine + ADP + phosphate <=> NH4(+) + ATP + 7-carboxy-7-deazaguanine  (intracellular)
   Genes: UWK_00791
   KEGG R09978

17. 6-carboxy-5,6,7,8-tetrahydropterin ammonia-lyase, EC 4.3.99.3
   H(+) + 6-carboxy-5,6,7,8-tetrahydropterin <=> NH4(+) + 7-carboxy-7-deazaguanine  (intracellular)
   Genes: UWK_03235
   KEGG R10002

18. 2-amino-4-hydroxy-6-(erythro-1,2,3-trihydroxypropyl) dihydropteridine triphosphate lyase, EC 4.2.3.12
   H(+) + triphosphate(4-) + 6-pyruvoyl-5,6,7,8-tetrahydropterin <=> H(+) + 7,8-dihydroneopterin 3'-triphosphate(4-)  (intracellular)
   Genes: UWK_03234
   KEGG R04286

19. 7,8-dihydroneopterin 3'-triphosphate acetaldehyde-lyase (6-carboxy-5,6,7,8-tetrahydropterin and triphosphate-forming), EC 4.1.2.50
   H(+) + H2O + 7,8-dihydroneopterin 3'-triphosphate(4-) <=> 2 H(+) + 6-carboxy-5,6,7,8-tetrahydropterin + triphosphate(4-) + acetaldehyde  (intracellular)
   Genes: UWK_03234
   KEGG R09959

Genes: UWK_01490, UWK_03469, UWK_03451, UWK_00064, UWK_00675, UWK_03234, UWK_02312, UWK_02631, UWK_03235, UWK_00791